One subsystem of 1502943.3 (emmamglass/ProbioticsAndWomensHealth), a genome-scale metabolic model of Veillonella seminalis: 3 reactions and 9 genes.
The model file names no subsystems; reactions are grouped by the subsystem or pathway that their identifiers have in BiGG, VMH, KEGG or MetaCyc, so a group may be only a fragment of its pathway.
The model names genes by KEGG entries, such as vpr:Vpar_1704. These are probably homologs, not this organism's own genes.

reaction | equation | compartment | EC | gene rule | PMID
Complex_II | Succinate + Q <-> Fumarate + QH2 | cytosol | 1.3.5.1 | vpr:Vpar_1704 or dho:Dia5BBH33_19960 or crn:CAR_c23730 or chy:CHY_0063 or cfm:BJL90_10205 or vpr:Vpar_1703 | -
Fumarate Hydratase | L-Malate <-> H2O + Fumarate | cytosol | 4.2.1.2 | vdn:NCTC11831_01653 or sele:ADJ74_00820 | -
Pyruvic Carboxylase | ATP + Pyruvate + H2CO3 -> ADP + Phosphate + Oxaloacetate + H+ | cytosol | 6.4.1.1 | vdn:NCTC11831_01196 | -

Genes: vpr:Vpar_1704, dho:Dia5BBH33_19960, crn:CAR_c23730, chy:CHY_0063, cfm:BJL90_10205, vpr:Vpar_1703, vdn:NCTC11831_01653, sele:ADJ74_00820, vdn:NCTC11831_01196

Subsystem: Citrate cycle (TCA cycle)